A KEGG organism pathway
Organism: Bifidobacterium animalis subsp. lactis CNCM I-2494 (Prokaryotes > Bacteria > Actinomycetota > Bifidobacterium)
The steps and any description are KEGG's general ones. This genome's genes are matched to them by orthology.
Only part of this genome's gene assignments is listed here.

[Reaction sequence 1]
1. Acetyl-CoA <=> Acetyl phosphate. Acetyl-CoA + Orthophosphate <=> CoA + Acetyl phosphate (R00230, EC 2.3.1.8). Catalysed by phosphate acetyltransferase: BALAC2494_00514.
2. Acetyl phosphate <=> Acetate. ATP + Acetate <=> ADP + Acetyl phosphate (R00315, EC 2.7.2.1). Catalysed by acetate kinase: BALAC2494_00513.

[Further reactions]
Succinate <=> Fumarate. Quinone + Succinate <=> Hydroquinone + Fumarate (R02164, EC 1.3.5.1). Catalysed by succinate dehydrogenase flavoprotein subunit: BALAC2494_00175; succinate dehydrogenase iron-sulfur subunit: BALAC2494_00174.
Phosphoenolpyruvate => Oxaloacetate. Orthophosphate + Oxaloacetate <=> H2O + Phosphoenolpyruvate + CO2 (R00345, EC 4.1.1.31). Catalysed by phosphoenolpyruvate carboxylase: BALAC2494_01051.
Succinate => Succinyl-CoA. ATP + Succinate + CoA <=> ADP + Orthophosphate + Succinyl-CoA (R00405, EC 6.2.1.5). Catalysed by succinyl-CoA synthetase alpha subunit: BALAC2494_00306; succinyl-CoA synthetase beta subunit: BALAC2494_00305.
2-Oxoglutarate => Isocitrate. Isocitrate + NADP+ <=> 2-Oxoglutarate + CO2 + NADPH + H+ (R00267, EC 1.1.1.42). Catalysed by isocitrate dehydrogenase: BALAC2494_00362.
Isocitrate => cis-Aconitate. Isocitrate <=> cis-Aconitate + H2O (R01900, EC 4.2.1.3). Catalysed by aconitate hydratase: BALAC2494_00108.
cis-Aconitate => Citrate. Citrate <=> cis-Aconitate + H2O (R01325, EC 4.2.1.3). Catalysed by aconitate hydratase: BALAC2494_00108.
Formate + Tetrahydrofolate => 10-Formyltetrahydrofolate. Tetrahydrofolate + Formate + ATP <=> ADP + Orthophosphate + 10-Formyltetrahydrofolate (R00943, EC 6.3.4.3). Catalysed by formate--tetrahydrofolate ligase: BALAC2494_00894.
10-Formyltetrahydrofolate => 5,10-Methenyltetrahydrofolate. 5,10-Methenyltetrahydrofolate + H2O <=> 10-Formyltetrahydrofolate + H+ (R01655, EC 3.5.4.9). Catalysed by methylenetetrahydrofolate dehydrogenase (NADP+) / methenyltetrahydrofolate cyclohydrolase: BALAC2494_00312.
5,10-Methenyltetrahydrofolate => 5,10-Methylenetetrahydrofolate. 5,10-Methylenetetrahydrofolate + NADP+ <=> 5,10-Methenyltetrahydrofolate + NADPH (R01220, EC 1.5.1.5). Catalysed by methylenetetrahydrofolate dehydrogenase (NADP+) / methenyltetrahydrofolate cyclohydrolase: BALAC2494_00312.
5,10-Methylenetetrahydrofolate => 5-Methyltetrahydrofolate. 5-Methyltetrahydrofolate + NAD+ <=> 5,10-Methylenetetrahydrofolate + NADH + H+ (R07168, EC 1.5.1.54). Catalysed by methylenetetrahydrofolate reductase (NADH): BALAC2494_00249.

Name of this pathway: Carbon fixation pathways in prokaryotes - Bifidobacterium animalis subsp. lactis CNCM I-2494
KEGG pathway bnm00720
Class: Metabolism > Energy metabolism

[Modules complete in this genome]
Phosphate acetyltransferase-acetate kinase pathway, acetyl-CoA => acetate (M00579)
